A KEGG organism pathway
Organism: Gordonia sihwensis (Prokaryotes > Bacteria > Actinomycetota > Gordonia) (part 3 of 3)
Derived from the reference map by orthology, which does not show that the pathway is active here.

[Further reactions]
  sn-Glycerol 3-phosphate <=> Glycerone phosphate. sn-Glycerol 3-phosphate + NAD+ <=> Glycerone phosphate + NADH + H+ (R00842, EC 1.1.1.94). Catalysed by glycerol-3-phosphate dehydrogenase (NAD(P)+): P5P27_13275.
  sn-Glycerol 3-phosphate <=> Glycerone phosphate. sn-Glycerol 3-phosphate + NADP+ <=> Glycerone phosphate + NADPH + H+ (R00844, EC 1.1.1.94). Catalysed by glycerol-3-phosphate dehydrogenase (NAD(P)+): P5P27_13275.
  sn-Glycerol 3-phosphate <=> Glycerone phosphate. sn-Glycerol 3-phosphate + FAD <=> Glycerone phosphate + FADH2 (R00848, EC 1.1.5.3). Catalysed by glycerol-3-phosphate dehydrogenase: P5P27_05315.
  sn-Glycerol 3-phosphate <=> 1-Acyl-sn-glycerol 3-phosphate. sn-Glycerol 3-phosphate + Acyl-CoA <=> 1-Acyl-sn-glycerol 3-phosphate + CoA (R00851, EC 2.3.1.15). Catalysed by glycerol-3-phosphate O-acyltransferase: P5P27_06845.
  D-Ribulose 5-phosphate <=> D-Xylulose 5-phosphate (R01529, EC 5.1.3.1). Catalysed by ribulose-phosphate 3-epimerase: rpe (P5P27_08920).
  2-Polyprenyl-6-methoxy-1,4-benzoquinone <=> 2-Polyprenyl-3-methyl-6-methoxy-1,4-benzoquinone. 2-Polyprenyl-6-methoxy-1,4-benzoquinone + S-Adenosyl-L-methionine <=> 2-Polyprenyl-3-methyl-6-methoxy-1,4-benzoquinone + S-Adenosyl-L-homocysteine (R08774). Catalysed by demethylmenaquinone methyltransferase / 2-methoxy-6-polyprenyl-1,4-benzoquinol methylase: P5P27_01795.
  D-Fructose 6-phosphate <=> D-Fructose 1,6-bisphosphate. ATP + D-Fructose 6-phosphate <=> ADP + D-Fructose 1,6-bisphosphate (R00756, EC 2.7.1.11). Catalysed by ATP-dependent phosphofructokinase / diphosphate-dependent phosphofructokinase: P5P27_13455.
  D-Fructose 1,6-bisphosphate <=> Glycerone phosphate + D-Glyceraldehyde 3-phosphate (R01068, EC 4.1.2.13). Catalysed by fructose-bisphosphate aldolase, class II: fbaA (P5P27_16615); fructose-bisphosphate aldolase / 2-amino-3,7-dideoxy-D-threo-hept-6-ulosonate synthase: P5P27_03650.
  D-Glyceraldehyde 3-phosphate <=> Glycerone phosphate (R01015, EC 5.3.1.1). Catalysed by triosephosphate isomerase (TIM): tpiA (P5P27_08985).
  D-Glyceraldehyde 3-phosphate <=> 3-Phospho-D-glyceroyl phosphate. D-Glyceraldehyde 3-phosphate + Orthophosphate + NAD+ <=> 3-Phospho-D-glyceroyl phosphate + NADH + H+ (R01061, EC 1.2.1.12). Catalysed by glyceraldehyde 3-phosphate dehydrogenase (phosphorylating): gap (P5P27_08975).
  D-Glyceraldehyde 3-phosphate + D-Fructose 6-phosphate <=> D-Erythrose 4-phosphate + D-Xylulose 5-phosphate. D-Fructose 6-phosphate + D-Glyceraldehyde 3-phosphate <=> D-Erythrose 4-phosphate + D-Xylulose 5-phosphate (R01067, EC 2.2.1.1). Catalysed by transketolase: tkt (P5P27_09040).
  D-Glyceraldehyde 3-phosphate + Sedoheptulose 7-phosphate <=> D-Xylulose 5-phosphate + D-Ribose 5-phosphate. Sedoheptulose 7-phosphate + D-Glyceraldehyde 3-phosphate <=> D-Ribose 5-phosphate + D-Xylulose 5-phosphate (R01641, EC 2.2.1.1). Catalysed by transketolase: tkt.
  D-Ribose 5-phosphate <=> 5-Phospho-alpha-D-ribose 1-diphosphate. ATP + D-Ribose 5-phosphate <=> AMP + 5-Phospho-alpha-D-ribose 1-diphosphate (R01049, EC 2.7.6.1). Catalysed by ribose-phosphate pyrophosphokinase: P5P27_03610.
  D-Ribose 5-phosphate <=> D-Ribulose 5-phosphate (R01056, EC 5.3.1.6). Catalysed by ribose 5-phosphate isomerase B: P5P27_07260.
  D-Glyceraldehyde 3-phosphate + Sedoheptulose 7-phosphate <=> D-Erythrose 4-phosphate + D-Fructose 6-phosphate. Sedoheptulose 7-phosphate + D-Glyceraldehyde 3-phosphate <=> D-Erythrose 4-phosphate + D-Fructose 6-phosphate (R08575, EC 2.2.1.2). Catalysed by transaldolase: tal (P5P27_09035).
  D-Fructose 6-phosphate <=> D-Fructose 1,6-bisphosphate. D-Fructose 1,6-bisphosphate + H2O <=> D-Fructose 6-phosphate + Orthophosphate (R00762, EC 3.1.3.11). Catalysed by fructose-1,6-bisphosphatase II: glpX (P5P27_04305).
  L-Aspartate 4-semialdehyde + 6-Deoxy-5-ketofructose 1-phosphate <=> 2-Amino-3,7-dideoxy-D-threo-hept-6-ulosonic acid. L-Aspartate 4-semialdehyde + 6-Deoxy-5-ketofructose 1-phosphate <=> 2-Amino-3,7-dideoxy-D-threo-hept-6-ulosonic acid + Hydroxypyruvaldehyde phosphate (R08568, EC 2.2.1.10). Catalysed by fructose-bisphosphate aldolase / 2-amino-3,7-dideoxy-D-threo-hept-6-ulosonate synthase: P5P27_03650.
  D-Fructose 6-phosphate <=> D-Fructose 1,6-bisphosphate. Diphosphate + D-Fructose 6-phosphate <=> Orthophosphate + D-Fructose 1,6-bisphosphate (R00764, EC 2.7.1.90). Catalysed by ATP-dependent phosphofructokinase / diphosphate-dependent phosphofructokinase: P5P27_13455.
  2-Oxoadipate <=> Glutaryl-CoA. 2-Oxoadipate + CoA + NAD+ <=> Glutaryl-CoA + CO2 + NADH + H+ (R01933, EC 1.2.1.-). Catalysed by dihydrolipoyl dehydrogenase: lpdA.
  Glutaryl-CoA <=> Crotonoyl-CoA. Glutaryl-CoA + Electron-transferring flavoprotein <=> Crotonoyl-CoA + Reduced electron-transferring flavoprotein + CO2 (R02488, EC 1.3.8.6). Catalysed by glutaryl-CoA dehydrogenase: P5P27_00205.
  Indole <=> L-Tryptophan. L-Serine + Indole <=> L-Tryptophan + H2O (R00674, EC 4.2.1.20). Catalysed by tryptophan synthase alpha chain: trpA; tryptophan synthase beta chain: trpB; tryptophan synthase beta chain: P5P27_18930.
  Propanoyl-CoA <=> (S)-Methylmalonyl-CoA. ATP + Propanoyl-CoA + HCO3- <=> ADP + Orthophosphate + (S)-Methylmalonyl-CoA (R01859, EC 6.4.1.3). Catalysed by acetyl-CoA/propionyl-CoA/long-chain acyl-CoA carboxylase, biotin carboxylase, biotin carboxyl carrier protein: P5P27_05465; acetyl-CoA/propionyl-CoA carboxylase carboxyl transferase subunit: P5P27_12415; propionyl-CoA/long-chain acyl-CoA carboxylase carboxyl transferase subunit: P5P27_05500; acyl-CoA carboxylase epsilon subunit: P5P27_05495.
  Prephenate <=> 3-(4-Hydroxyphenyl)pyruvate. Prephenate + NAD+ <=> 3-(4-Hydroxyphenyl)pyruvate + CO2 + NADH + H+ (R01728, EC 1.3.1.12). Catalysed by prephenate dehydrogenase: P5P27_00420.
  Isocitrate <=> Oxalosuccinate. Isocitrate + NADP+ <=> Oxalosuccinate + NADPH + H+ (R01899, EC 1.1.1.42). Catalysed by isocitrate dehydrogenase: P5P27_05130, P5P27_07035.
  Oxalosuccinate <=> 2-Oxoglutarate. Oxalosuccinate <=> 2-Oxoglutarate + CO2 (R00268, EC 1.1.1.42). Catalysed by isocitrate dehydrogenase: P5P27_05130, P5P27_07035.
  (S)-Malate <=> Oxaloacetate. (S)-Malate + Quinone <=> Oxaloacetate + Hydroquinone (R00361, EC 1.1.5.4). Catalysed by malate dehydrogenase (quinone): P5P27_00570, mqo (P5P27_07730).
  (S)-Malate <=> Fumarate. (S)-Malate <=> Fumarate + H2O (R01082, EC 4.2.1.2). Catalysed by fumarate hydratase, class I: P5P27_04040; fumarate hydratase, class II: P5P27_04035.
  D-Glucose 1-phosphate <=> alpha-D-Glucose 6-phosphate (R00959, EC 5.4.2.2). Catalysed by phosphoglucomutase: pgm (P5P27_14280).
  alpha-D-Glucose 6-phosphate <=> beta-D-Glucose 6-phosphate (R02739, EC 5.3.1.9). Catalysed by glucose-6-phosphate isomerase: pgi (P5P27_02985).
  beta-D-Glucose 6-phosphate <=> D-Glucono-1,5-lactone 6-phosphate. beta-D-Glucose 6-phosphate + NADP+ <=> D-Glucono-1,5-lactone 6-phosphate + NADPH + H+ (R02736, EC 1.1.1.363, 1.1.1.49). Catalysed by glucose-6-phosphate 1-dehydrogenase: zwf (P5P27_09030).
  D-Glucono-1,5-lactone 6-phosphate <=> 6-Phospho-D-gluconate. D-Glucono-1,5-lactone 6-phosphate + H2O <=> 6-Phospho-D-gluconate (R02035, EC 3.1.1.31). Catalysed by 6-phosphogluconolactonase: pgl (P5P27_09020).
  6-Phospho-D-gluconate <=> D-Ribulose 5-phosphate. 6-Phospho-D-gluconate + NADP+ <=> D-Ribulose 5-phosphate + CO2 + NADPH + H+ (R01528, EC 1.1.1.44). Catalysed by 6-phosphogluconate dehydrogenase: gndA (P5P27_18925), gnd (P5P27_19170).
  6-Phospho-D-gluconate <=> D-Ribulose 5-phosphate. 6-Phospho-D-gluconate + NAD+ <=> D-Ribulose 5-phosphate + CO2 + NADH + H+ (R10221, EC 1.1.1.343). Catalysed by 6-phosphogluconate dehydrogenase: gndA, gnd.
  beta-D-Glucose 6-phosphate <=> D-Glucono-1,5-lactone 6-phosphate. beta-D-Glucose 6-phosphate + NAD+ <=> D-Glucono-1,5-lactone 6-phosphate + NADH + H+ (R10907, EC 1.1.1.363). Catalysed by glucose-6-phosphate 1-dehydrogenase: zwf.
  alpha-D-Glucose 6-phosphate <=> beta-D-Fructose 6-phosphate (R02740, EC 5.3.1.9). Catalysed by glucose-6-phosphate isomerase: pgi.
  alpha-D-Glucose 6-phosphate <=> D-Fructose 6-phosphate (R13199, EC 5.3.1.9). Catalysed by glucose-6-phosphate isomerase: pgi.
  D-Glucose 1-phosphate <=> D-Glucose 6-phosphate (R08639, EC 5.4.2.2). Catalysed by phosphoglucomutase: pgm.
  D-Glucose 6-phosphate <=> D-Glucose. ATP + D-Glucose <=> ADP + D-Glucose 6-phosphate (R00299, EC 2.7.1.2). Catalysed by glucokinase: P5P27_11390.
  D-Glucose 6-phosphate <=> D-Fructose 6-phosphate (R00771, EC 5.3.1.9). Catalysed by glucose-6-phosphate isomerase: pgi.
  D-Glucose 6-phosphate <=> 1D-myo-Inositol 3-phosphate (R07324, EC 5.5.1.4). Catalysed by myo-inositol-1-phosphate synthase: P5P27_18850.
  1D-myo-Inositol 3-phosphate <=> myo-Inositol. 1D-myo-Inositol 3-phosphate + H2O <=> myo-Inositol + Orthophosphate (R01187, EC 3.1.3.25). Catalysed by myo-inositol-1(or 4)-monophosphatase: P5P27_08330, P5P27_11010.
  alpha,alpha-Trehalose <=> D-Glucose. alpha,alpha-Trehalose + Orthophosphate <=> D-Glucose + beta-D-Glucose 1-phosphate (R02727, EC 2.4.1.64). Catalysed by alpha,alpha-trehalose phosphorylase: P5P27_03460.
  L-Homoserine <=> O-Succinyl-L-homoserine. Succinyl-CoA + L-Homoserine <=> CoA + O-Succinyl-L-homoserine (R01777, EC 2.3.1.46). Catalysed by homoserine O-acetyltransferase/O-succinyltransferase: P5P27_05120; homoserine O-succinyltransferase/O-acetyltransferase: metA (P5P27_09685).
  O-Succinyl-L-homoserine <=> Succinate + L-Cystathionine. O-Succinyl-L-homoserine + L-Cysteine <=> L-Cystathionine + Succinate (R03260, EC 2.5.1.48). Catalysed by cystathionine gamma-synthase: P5P27_04155.
  Succinate <=> Succinyl-CoA. ATP + Succinate + CoA <=> ADP + Orthophosphate + Succinyl-CoA (R00405, EC 6.2.1.5). Catalysed by succinyl-CoA synthetase alpha subunit: sucD (P5P27_03015); succinyl-CoA synthetase beta subunit: sucC (P5P27_03010).
  Succinate <=> Fumarate. Quinone + Succinate <=> Hydroquinone + Fumarate (R02164, EC 1.3.5.1). Catalysed by succinate dehydrogenase flavoprotein subunit: sdhA (P5P27_05175); succinate dehydrogenase iron-sulfur subunit: P5P27_05170; succinate dehydrogenase cytochrome b subunit: sdhC (P5P27_05185); succinate dehydrogenase membrane anchor subunit: P5P27_05180.
  L-Threonine <=> 2-Oxobutanoate. L-Threonine <=> 2-Oxobutanoate + Ammonia (R00996, EC 4.3.1.19). Catalysed by threonine dehydratase: ilvA.
  beta-Citronellol <=> (R)-(+)-Citronellal. beta-Citronellol + NAD+ <=> (R)-(+)-Citronellal + NADH + H+ (R10125, EC 1.1.1.-). Catalysed by citronellol/citronellal dehydrogenase: P5P27_19985.
  Fe-coproporphyrin III <=> Coproporphyrin III. Fe-coproporphyrin III + 2 H+ <=> Coproporphyrin III + Fe2+ (R11329, EC 4.99.1.9). Catalysed by protoporphyrin/coproporphyrin ferrochelatase: P5P27_09235.
  Aminofructose 6-phosphate <=> Iminoerythrose 4-phosphate. Aminofructose 6-phosphate + D-Ribose 5-phosphate <=> Iminoerythrose 4-phosphate + Sedoheptulose 7-phosphate (R06590, EC 2.2.1.1). Catalysed by transketolase: tkt.
  AMP <=> ADP. ATP + AMP <=> 2 ADP (R00127, EC 2.7.4.3). Catalysed by adenylate kinase: P5P27_14905.
  IMP <=> 1-(5'-Phosphoribosyl)-5-formamido-4-imidazolecarboxamide. IMP + H2O <=> 1-(5'-Phosphoribosyl)-5-formamido-4-imidazolecarboxamide (R01127, EC 3.5.4.10). Catalysed by phosphoribosylaminoimidazolecarboxamide formyltransferase / IMP cyclohydrolase: purH (P5P27_03100).
  IMP <=> Xanthosine 5'-phosphate. IMP + NAD+ + H2O <=> Xanthosine 5'-phosphate + NADH + H+ (R01130, EC 1.1.1.205). Catalysed by IMP dehydrogenase: guaB (P5P27_04890), P5P27_04895.
  Xanthosine 5'-phosphate <=> Xanthine. Xanthosine 5'-phosphate + Diphosphate <=> Xanthine + 5-Phospho-alpha-D-ribose 1-diphosphate (R02142, EC 2.4.2.8). Catalysed by hypoxanthine phosphoribosyltransferase: hpt (P5P27_16460).
  Xanthosine <=> Xanthine. Xanthosine + Orthophosphate <=> Xanthine + alpha-D-Ribose 1-phosphate (R02297, EC 2.4.2.1). Catalysed by purine-nucleoside phosphorylase: P5P27_05270.
  L-Asparagine <=> L-Aspartate. L-Asparagine + H2O <=> L-Aspartate + Ammonia (R00485, EC 3.5.1.1). Catalysed by L-asparaginase: P5P27_11200.
  Sulfate <=> Adenylyl sulfate. ATP + Sulfate <=> Diphosphate + Adenylyl sulfate (R00529, EC 2.7.7.4). Catalysed by bifunctional enzyme CysN/CysC: cysC (P5P27_15695); sulfate adenylyltransferase subunit 1: P5P27_13075; sulfate adenylyltransferase subunit 2: cysD (P5P27_13070), cysD (P5P27_15700).
  L-Asparagine <=> L-Aspartate. ATP + L-Aspartate + L-Glutamine + H2O <=> AMP + Diphosphate + L-Asparagine + L-Glutamate (R00578, EC 6.3.5.4). Catalysed by asparagine synthase (glutamine-hydrolysing): asnB (P5P27_11510).
  N-Acetylornithine <=> L-Ornithine. N-Acetylornithine + H2O <=> Acetate + L-Ornithine (R00669, EC 3.5.1.16). Catalysed by acetylornithine deacetylase: P5P27_16645.
  Ethanol <=> Acetaldehyde. Ethanol + NAD+ <=> Acetaldehyde + NADH + H+ (R00754, EC 1.1.1.1). Catalysed by S-(hydroxymethyl)glutathione dehydrogenase / alcohol dehydrogenase: P5P27_12445; alcohol dehydrogenase, propanol-preferring: P5P27_17350.
  5-Phosphoribosylamine <=> 5-Phospho-alpha-D-ribose 1-diphosphate. 5-Phosphoribosylamine + Diphosphate + L-Glutamate <=> L-Glutamine + 5-Phospho-alpha-D-ribose 1-diphosphate + H2O (R01072, EC 2.4.2.14). Catalysed by amidophosphoribosyltransferase: purF (P5P27_15620).
  L-Leucine <=> 4-Methyl-2-oxopentanoate. L-Leucine + 2-Oxoglutarate <=> 4-Methyl-2-oxopentanoate + L-Glutamate (R01090, EC 2.6.1.42). Catalysed by branched-chain amino acid aminotransferase: P5P27_11545.
  Butanoyl-CoA <=> Crotonoyl-CoA. Butanoyl-CoA + FAD <=> FADH2 + Crotonoyl-CoA (R01175, EC 1.3.3.6, 1.3.8.7). Catalysed by acyl-CoA oxidase: P5P27_08680; acyl-CoA dehydrogenase: P5P27_02195, P5P27_04525, P5P27_08285, P5P27_14390, P5P27_18295, P5P27_18995.
  beta-D-Glucose <=> beta-D-Glucose 6-phosphate. ATP + beta-D-Glucose <=> ADP + beta-D-Glucose 6-phosphate (R01600, EC 2.7.1.2). Catalysed by glucokinase: P5P27_11390.
  beta-D-Glucose <=> beta-D-Glucose 6-phosphate. Polyphosphate + beta-D-Glucose <=> Polyphosphate + beta-D-Glucose 6-phosphate (R02187, EC 2.7.1.63). Catalysed by polyphosphate glucokinase: P5P27_08325.
  Apo-[acyl-carrier protein] <=> Acyl-carrier protein. CoA + Apo-[acyl-carrier protein] <=> Adenosine 3',5'-bisphosphate + Acyl-carrier protein (R01625, EC 2.7.8.7). Catalysed by holo-[acyl-carrier protein] synthase: P5P27_06165; enterobactin synthetase component D / holo-[acyl-carrier protein] synthase: P5P27_07850.
  alpha-D-Glucose <=> alpha-D-Glucose 6-phosphate. ATP + alpha-D-Glucose <=> ADP + alpha-D-Glucose 6-phosphate (R01786, EC 2.7.1.2). Catalysed by glucokinase: P5P27_11390.
  (S)-3-Hydroxybutanoyl-CoA <=> Acetoacetyl-CoA. (S)-3-Hydroxybutanoyl-CoA + NAD+ <=> Acetoacetyl-CoA + NADH + H+ (R01975, EC 1.1.1.35). Catalysed by 3-hydroxyacyl-CoA dehydrogenase / enoyl-CoA hydratase / 3-hydroxybutyryl-CoA epimerase: P5P27_18255.
  alpha-D-Glucose <=> alpha-D-Glucose 6-phosphate. Polyphosphate + alpha-D-Glucose <=> Polyphosphate + alpha-D-Glucose 6-phosphate (R02189, EC 2.7.1.63). Catalysed by polyphosphate glucokinase: P5P27_08325.
  N-Acetylornithine <=> N-Acetyl-L-glutamate 5-semialdehyde. N-Acetylornithine + 2-Oxoglutarate <=> N-Acetyl-L-glutamate 5-semialdehyde + L-Glutamate (R02283, EC 2.6.1.11). Catalysed by acetylornithine/N-succinyldiaminopimelate aminotransferase: P5P27_10620.
  Prunasin <=> Mandelonitrile. Prunasin + H2O <=> Mandelonitrile + D-Glucose (R02558, EC 3.2.1.21). Catalysed by beta-glucosidase: P5P27_00780, P5P27_03575.
  Long-chain alcohol <=> Wax ester. Long-chain acyl-CoA + Long-chain alcohol <=> CoA + Wax ester (R13459, EC 2.3.1.75). Catalysed by wax synthase / diacylglycerol O-acyltransferase: P5P27_06855, P5P27_12920, P5P27_14730, P5P27_15225, P5P27_15395, P5P27_17080.
  (R,R)-Butane-2,3-diol <=> (R)-Acetoin. (R,R)-Butane-2,3-diol + NAD+ <=> (R)-Acetoin + NADH + H+ (R02946, EC 1.1.1.4). Catalysed by (R,R)-butanediol dehydrogenase / meso-butanediol dehydrogenase / diacetyl reductase: P5P27_14740.
  Prunasin <=> Amygdalin. Prunasin + D-Glucose <=> Amygdalin + H2O (R02985, EC 3.2.1.21). Catalysed by beta-glucosidase: P5P27_00780, P5P27_03575.
  (S)-3-Hydroxybutanoyl-CoA <=> Crotonoyl-CoA. (S)-3-Hydroxybutanoyl-CoA <=> Crotonoyl-CoA + H2O (R03026, EC 4.2.1.17). Catalysed by enoyl-CoA hydratase: P5P27_01755, P5P27_13625; 3-hydroxyacyl-CoA dehydrogenase / enoyl-CoA hydratase / 3-hydroxybutyryl-CoA epimerase: P5P27_18255.
  (S)-2-Methylbutanoyl-CoA <=> 2-Methylbut-2-enoyl-CoA. (S)-2-Methylbutanoyl-CoA + Acceptor <=> 2-Methylbut-2-enoyl-CoA + Reduced acceptor (R03172, EC 1.3.8.5, 1.3.8.7). Catalysed by acyl-CoA dehydrogenase: P5P27_02195, P5P27_04525, P5P27_08285, P5P27_14390, P5P27_18295, P5P27_18995; short-chain 2-methylacyl-CoA dehydrogenase: P5P27_03060.
  Links (S)-2-Methylbutanoyl-CoA and CoA. (S)-2-Methylbutanoyl-CoA + Enzyme N6-(dihydrolipoyl)lysine <=> CoA + [Dihydrolipoyllysine-residue (2-methylpropanoyl)transferase] S-(2-methylbutanoyl)dihydrolipoyllysine (R03174, EC 2.3.1.168). Catalysed by 2-oxoisovalerate dehydrogenase E2 component (dihydrolipoyl transacylase): P5P27_19810.
  5-Phosphoribosylamine <=> 5'-Phosphoribosylglycinamide. ATP + 5-Phosphoribosylamine + Glycine <=> ADP + Orthophosphate + 5'-Phosphoribosylglycinamide (R04144, EC 6.3.4.13). Catalysed by phosphoribosylamine---glycine ligase: purD (P5P27_16065).
  5'-Phosphoribosylglycinamide <=> 5'-Phosphoribosyl-N-formylglycinamide. 10-Formyltetrahydrofolate + 5'-Phosphoribosylglycinamide <=> Tetrahydrofolate + 5'-Phosphoribosyl-N-formylglycinamide (R04325, EC 2.1.2.2). Catalysed by phosphoribosylglycinamide formyltransferase 1: purN (P5P27_03095).
  5'-Phosphoribosyl-N-formylglycinamide <=> 2-(Formamido)-N1-(5'-phosphoribosyl)acetamidine. ATP + 5'-Phosphoribosyl-N-formylglycinamide + L-Glutamine + H2O <=> ADP + Orthophosphate + 2-(Formamido)-N1-(5'-phosphoribosyl)acetamidine + L-Glutamate (R04463, EC 6.3.5.3). Catalysed by phosphoribosylformylglycinamidine synthase subunit PurS: purS (P5P27_16005); phosphoribosylformylglycinamidine synthase subunit PurQ / glutaminase: purQ; phosphoribosylformylglycinamidine synthase subunit PurL: purL (P5P27_15680).
  2-(Formamido)-N1-(5'-phosphoribosyl)acetamidine <=> Aminoimidazole ribotide. ATP + 2-(Formamido)-N1-(5'-phosphoribosyl)acetamidine <=> ADP + Orthophosphate + Aminoimidazole ribotide (R04208, EC 6.3.3.1). Catalysed by phosphoribosylformylglycinamidine cyclo-ligase: purM (P5P27_15615).
  Aminoimidazole ribotide <=> 5-Carboxyamino-1-(5-phospho-D-ribosyl)imidazole. ATP + Aminoimidazole ribotide + HCO3- <=> ADP + Orthophosphate + 5-Carboxyamino-1-(5-phospho-D-ribosyl)imidazole (R07404, EC 6.3.4.18). Catalysed by 5-(carboxyamino)imidazole ribonucleotide synthase: P5P27_05535.
  5-Carboxyamino-1-(5-phospho-D-ribosyl)imidazole <=> 1-(5-Phospho-D-ribosyl)-5-amino-4-imidazolecarboxylate (R07405, EC 5.4.99.18). Catalysed by 5-(carboxyamino)imidazole ribonucleotide mutase: purE (P5P27_05560).
  1-(5-Phospho-D-ribosyl)-5-amino-4-imidazolecarboxylate <=> 1-(5'-Phosphoribosyl)-5-amino-4-(N-succinocarboxamide)-imidazole. ATP + 1-(5-Phospho-D-ribosyl)-5-amino-4-imidazolecarboxylate + L-Aspartate <=> ADP + Orthophosphate + 1-(5'-Phosphoribosyl)-5-amino-4-(N-succinocarboxamide)-imidazole (R04591, EC 6.3.2.6). Catalysed by phosphoribosylaminoimidazole-succinocarboxamide synthase: P5P27_16030.
  1-(5'-Phosphoribosyl)-5-amino-4-(N-succinocarboxamide)-imidazole <=> 1-(5'-Phosphoribosyl)-5-amino-4-imidazolecarboxamide. 1-(5'-Phosphoribosyl)-5-amino-4-(N-succinocarboxamide)-imidazole <=> Fumarate + 1-(5'-Phosphoribosyl)-5-amino-4-imidazolecarboxamide (R04559, EC 4.3.2.2). Catalysed by adenylosuccinate lyase: purB (P5P27_16035).
  1-(5'-Phosphoribosyl)-5-amino-4-imidazolecarboxamide <=> 1-(5'-Phosphoribosyl)-5-formamido-4-imidazolecarboxamide. 10-Formyltetrahydrofolate + 1-(5'-Phosphoribosyl)-5-amino-4-imidazolecarboxamide <=> Tetrahydrofolate + 1-(5'-Phosphoribosyl)-5-formamido-4-imidazolecarboxamide (R04560, EC 2.1.2.3). Catalysed by phosphoribosylaminoimidazolecarboxamide formyltransferase / IMP cyclohydrolase: purH.
  5'-Phosphoribosylglycinamide <=> 5'-Phosphoribosyl-N-formylglycinamide. Formate + ATP + 5'-Phosphoribosylglycinamide <=> ADP + Orthophosphate + 5'-Phosphoribosyl-N-formylglycinamide (R06974, EC 6.3.1.21). Catalysed by phosphoribosylglycinamide formyltransferase 2: purT (P5P27_16555).
  (2S,3S)-3-Hydroxy-2-methylbutanoyl-CoA <=> 2-Methylacetoacetyl-CoA. (2S,3S)-3-Hydroxy-2-methylbutanoyl-CoA + NAD+ <=> 2-Methylacetoacetyl-CoA + NADH + H+ (R04203, EC 1.1.1.35). Catalysed by 3-hydroxyacyl-CoA dehydrogenase / enoyl-CoA hydratase / 3-hydroxybutyryl-CoA epimerase: P5P27_18255.
  (2S,3S)-3-Hydroxy-2-methylbutanoyl-CoA <=> 2-Methylbut-2-enoyl-CoA. (2S,3S)-3-Hydroxy-2-methylbutanoyl-CoA <=> 2-Methylbut-2-enoyl-CoA + H2O (R04204, EC 4.2.1.17). Catalysed by enoyl-CoA hydratase: P5P27_01755, P5P27_13625; 3-hydroxyacyl-CoA dehydrogenase / enoyl-CoA hydratase / 3-hydroxybutyryl-CoA epimerase: P5P27_18255.
  2-Octaprenyl-6-methoxy-1,4-benzoquinone <=> 2-Octaprenyl-3-methyl-6-methoxy-1,4-benzoquinone. 2-Octaprenyl-6-methoxy-1,4-benzoquinone + S-Adenosyl-L-methionine <=> 2-Octaprenyl-3-methyl-6-methoxy-1,4-benzoquinone + S-Adenosyl-L-homocysteine (R04990). Catalysed by demethylmenaquinone methyltransferase / 2-methoxy-6-polyprenyl-1,4-benzoquinol methylase: P5P27_01795.
  meso-2,3-Butanediol <=> (S)-Acetoin. meso-2,3-Butanediol + NAD+ <=> (S)-Acetoin + NADH + H+ (R10504, EC 1.1.1.-). Catalysed by (R,R)-butanediol dehydrogenase / meso-butanediol dehydrogenase / diacetyl reductase: P5P27_14740.
  Very-long-chain acyl-CoA <=> Very-long-chain alpha-carboxyacyl-CoA. ATP + Very-long-chain acyl-CoA + HCO3- <=> ADP + Orthophosphate + Very-long-chain alpha-carboxyacyl-CoA (R13256, EC 6.4.1.-). Catalysed by acetyl-CoA/propionyl-CoA/long-chain acyl-CoA carboxylase, biotin carboxylase, biotin carboxyl carrier protein: P5P27_05465; long-chain acyl-CoA carboxylase carboxyl transferase subunit: P5P27_20080; propionyl-CoA/long-chain acyl-CoA carboxylase carboxyl transferase subunit: P5P27_05500; acyl-CoA carboxylase epsilon subunit: P5P27_05495.
  Bilirubin <=> Biliverdin. Bilirubin + Oxidised coenzyme F420-(gamma-Glu)n <=> Biliverdin + Reduced coenzyme F420-(gamma-Glu)n (R12481, EC 1.3.98.-). Catalysed by F420H(2)-dependent biliverdin reductase: P5P27_09490.
  Links Long-chain (3R)-3-hydroxyacyl-[acyl-carrier protein] and Long-chain trans-2-enoyl-[acyl-carrier protein]. Long-chain (3R)-3-hydroxyacyl-[acyl-carrier protein] <=> Long-chain trans-2-enoyl-[acyl-carrier protein] + H2O (R13260, EC 4.2.1.-). Catalysed by meromycolic acid (3R)-3-hydroxyacyl-[acyl-carrier protein] dehydratase HadAB: P5P27_01850.
  Links Very-long-chain (3R)-3-hydroxyacyl-[acyl-carrier protein] and Very-long-chain 3-oxoacyl-[acyl-carrier protein]. Very-long-chain (3R)-3-hydroxyacyl-[acyl-carrier protein] + NADP+ <=> Very-long-chain 3-oxoacyl-[acyl-carrier protein] + NADPH + H+ (R13263, EC 1.1.1.-). Catalysed by meromycolic acid 3-oxoacyl-[acyl-carrier protein] reductase: fabG1.
  Links Very-long-chain (3R)-3-hydroxyacyl-[acyl-carrier protein] and Very-long-chain trans-2-enoyl-[acyl-carrier protein]. Very-long-chain (3R)-3-hydroxyacyl-[acyl-carrier protein] <=> Very-long-chain trans-2-enoyl-[acyl-carrier protein] + H2O (R13264, EC 4.2.1.-). Catalysed by meromycolic acid (3R)-3-hydroxyacyl-[acyl-carrier protein] dehydratase HadAB: P5P27_01850.
  Links Very-long-chain acyl-[acyl-carrier protein] and Very-long-chain trans-2-enoyl-[acyl-carrier protein]. Very-long-chain acyl-[acyl-carrier protein] + NAD+ <=> Very-long-chain trans-2-enoyl-[acyl-carrier protein] + NADH + H+ (R13265, EC 1.3.1.118). Catalysed by meromycolic acid enoyl-[acyl-carrier protein] reductase: inhA.
  Meromycolic acid <=> Meromycoloyl-[acp Pks13]. ATP + Meromycolic acid + Acyl-carrier protein <=> AMP + Diphosphate + Meromycoloyl-[acp Pks13] (R13274, EC 6.2.1.-). Catalysed by fatty acyl-AMP ligase FadD32: fadD32 (P5P27_20070).
  Trehalose mycolic-beta-ketoester <=> Trehalose monomycolate. Trehalose monomycolate + NADP+ <=> Trehalose mycolic-beta-ketoester + NADPH + H+ (R13276). Catalysed by mycolic acid reductase: cmrA (P5P27_07070).
  Trehalose monomycolate <=> Trehalose dimycolate + alpha,alpha-Trehalose. 2 Trehalose monomycolate <=> alpha,alpha-Trehalose + Trehalose dimycolate (R13277, EC 2.3.1.122). Catalysed by diacylglycerol O-acyltransferase / trehalose O-mycolyltransferase / mycolyltransferase Ag85: P5P27_01995, P5P27_08610, P5P27_18485, P5P27_20045, P5P27_20050.
  UDP-glucose <=> D-Glucose 1-phosphate. UTP + D-Glucose 1-phosphate <=> Diphosphate + UDP-glucose (R00289, EC 2.7.7.9). Catalysed by UTP--glucose-1-phosphate uridylyltransferase: P5P27_03255.
  UDP-glucose <=> Amylose. UDP-glucose + Amylose <=> UDP + Amylose (R00292, EC 2.4.1.11). Catalysed by glycogen synthase: P5P27_13570.
  Sucrose <=> D-Fructose. Sucrose + H2O <=> D-Fructose + D-Glucose (R00801, EC 3.2.1.20). Catalysed by alpha-glucosidase: P5P27_07225.
  UDP-glucose <=> alpha,alpha'-Trehalose 6-phosphate. UDP-glucose + alpha-D-Glucose 6-phosphate <=> UDP + alpha,alpha'-Trehalose 6-phosphate (R02737, EC 2.4.1.15). Catalysed by trehalose 6-phosphate synthase: P5P27_16150.
  alpha,alpha'-Trehalose 6-phosphate <=> alpha,alpha-Trehalose. alpha,alpha'-Trehalose 6-phosphate + H2O <=> alpha,alpha-Trehalose + Orthophosphate (R02778, EC 3.1.3.12). Catalysed by trehalose 6-phosphate phosphatase: otsB (P5P27_16155).
  (S)-3-Methyl-2-oxopentanoic acid + Enzyme N6-(lipoyl)lysine <=> [Dihydrolipoyllysine-residue (2-methylpropanoyl)transferase] S-(2-methylbutanoyl)dihydrolipoyllysine + CO2 (R04225, EC 1.2.4.4). Catalysed by 2-oxoisovalerate dehydrogenase E1 component subunit alpha: pdhA (P5P27_19800); 2-oxoisovalerate dehydrogenase E1 component subunit beta: P5P27_19805.
  Prephytoene diphosphate <=> all-trans-Phytoene + Diphosphate (R07270, EC 2.5.1.32). Catalysed by 15-cis-phytoene synthase: P5P27_11355.
  Enzyme N6-(dihydrolipoyl)lysine + NAD+ <=> Enzyme N6-(lipoyl)lysine + NADH + H+ (R07618, EC 1.8.1.4). Catalysed by dihydrolipoyl dehydrogenase: lpdA.
  Long-chain acyl-[acyl-carrier protein] + NAD+ <=> Long-chain trans-2-enoyl-[acyl-carrier protein] + NADH + H+ (R13261, EC 1.3.1.118). Catalysed by meromycolic acid enoyl-[acyl-carrier protein] reductase: inhA.

[Other genes on the map]
  P5P27_03525: ketoacyl-ACP synthase III [K11608; EC 2.3.1.301]
  P5P27_03565: beta-ketoacyl-ACP synthase 3 [K11608; EC 2.3.1.301]
  pks13 (P5P27_20075): polyketide synthase Pks13 [K12437]
  P5P27_19050: aminotransferase class V-fold PLP-dependent enzyme [K18913; EC 4.4.1.36]

This pathway is Biosynthesis of secondary metabolites - Gordonia sihwensis.
KEGG pathway gsi01110

[Modules complete in this genome]
  Valine/isoleucine biosynthesis, pyruvate => valine / 2-oxobutanoate => isoleucine (M00019)
  Cysteine biosynthesis, serine => cysteine (M00021)
  Shikimate pathway, phosphoenolpyruvate + erythrose-4P => chorismate (M00022)
  Histidine biosynthesis, PRPP => histidine (M00026)
  Threonine biosynthesis, aspartate => homoserine => threonine (M00018)
  Lycopene biosynthesis, geranylgeranyl-PP => lycopene (M00097)
  Leucine biosynthesis, 2-oxoisovalerate => 2-oxoisocaproate (M00432)
  Siroheme biosynthesis, glutamyl-tRNA => siroheme (M00846)
  dTDP-L-Rha biosynthesis, Glc-1P => dTDP-L-Rha (M00793)

[Related pathways]
  Glycolysis / Gluconeogenesis; Citrate cycle (TCA cycle); Pentose phosphate pathway; Steroid biosynthesis; Ubiquinone and other terpenoid-quinone biosynthesis; Arginine biosynthesis; Purine metabolism; Alanine, aspartate and glutamate metabolism; Glycine, serine and threonine metabolism; Monobactam biosynthesis; Cysteine and methionine metabolism; Valine, leucine and isoleucine degradation; Valine, leucine and isoleucine biosynthesis; Lysine biosynthesis; Carbapenem biosynthesis; Histidine metabolism; Tryptophan metabolism; Phenylalanine, tyrosine and tryptophan biosynthesis; Novobiocin biosynthesis; Cyanoamino acid metabolism; Starch and sucrose metabolism; Streptomycin biosynthesis; Polyketide sugar unit biosynthesis; Acarbose and validamycin biosynthesis; Glycerophospholipid metabolism; alpha-Linolenic acid metabolism; Glyoxylate and dicarboxylate metabolism; Butanoate metabolism; Riboflavin metabolism; Pantothenate and CoA biosynthesis; Porphyrin metabolism; Terpenoid backbone biosynthesis; Carotenoid biosynthesis; Biosynthesis of various plant secondary metabolites; Biosynthesis of siderophore group nonribosomal peptides; Biosynthesis of vancomycin group antibiotics
